One subsystem of Path2Models BMID000000142560, a genome-scale metabolic model of Bifidobacterium animalis subsp. lactis B420: 5 reactions and 7 genes.
The model assigns no subsystems; reactions are grouped by the KEGG pathway of their KEGG reaction, so a group may be only a fragment of its pathway. Arrows are two-way because the pipeline did not curate directions.

1. R03898, EC 4.2.1.35
   H2O + citraconate(2-) <=> D-erythro-3-methylmalate(2-)  (intracellular)
   Genes: W7Y_0238 or W7Y_0239

2. (2R,3S)-3-methylmalate:NAD+ oxidoreductase, EC 1.1.1.85, 1.1.1.n5
   NADH(2-) + CO(2) + 2-oxobutanoate <=> D-erythro-3-methylmalate(2-) + NAD(+)  (intracellular)
   Genes: W7Y_1365

3. (R)-2-Methylmalate hydro-lyase, EC 4.2.1.35
   H2O + citraconate(2-) <=> D-citramalate(2-)  (intracellular)
   Genes: W7Y_0238 or W7Y_0239

4. pyruvate:pyruvate acetaldehydetransferase (decarboxylating), EC 2.2.1.6, 4.1.3.18
   H(+) + 2 pyruvate <=> CO(2) + 2-acetyllactate  (intracellular)
   Genes: W7Y_0273 or W7Y_0274

5. Itaconate:CoA ligase (ADP-forming), EC 6.2.1.5
   CoA + itaconate(2-) + ATP <=> itaconyl-CoA(5-) + ADP + phosphate  (intracellular)
   Genes: W7Y_0818 or W7Y_0819

Genes: W7Y_0238, W7Y_0239, W7Y_1365, W7Y_0273, W7Y_0274, W7Y_0818, W7Y_0819

Subsystem: C5-Branched dibasic acid metabolism